GCF_001421785 (apachecolab/GEM-Generation-Pipeline): PHAs Metabolism
Organism: an organism or community that the file does not name
70 reactions and 2 genes.
The model file names no subsystems; reactions are grouped by the subsystem or pathway that their identifiers have in BiGG, VMH, KEGG or MetaCyc, so a group may be only a fragment of its pathway.

1. 3 Hydroxyacyl ACPCoA Transacylase (3HAACOAT80)
   (R)-3-Hydroxyoctanoyl-[acyl-carrier protein] + CoA ⇌ Acyl carrier protein + (R)-Hydroxyoctanoyl-CoA  (cytosol)

2. 3 hydroxyacyl Coa dehydratase   3R  3 hydroxyoctanoyl CoA (RECOAH3)
   (R)-Hydroxyoctanoyl-CoA ⇌ H2O + Trans-Oct-2-enoyl-CoA  (cytosol)
   Genes: WP_056422082.1

3. R hydroxy acyl CoA thioesterase  C80 (RHACOAE80)
   (R)-Hydroxyoctanoyl-CoA + H2O → 3 hydroxyoctanoic acid + CoA + H+  (cytosol)
   Genes: WP_056424312.1

4. R 3 Hydroxyacid Acyl CoA Synthetase  C80 (ACSPHAC80)
   3 hydroxyoctanoic acid + ATP + CoA → (R)-Hydroxyoctanoyl-CoA + AMP + Diphosphate  (cytosol)

5. 3 Hydroxy 4 Acetylthiobutanoyl CoA Hydrolase (HATBH)
   3 Hydroxy 4 acetylthiobutanyl CoA + H2O → 3 Hydroxy 4 acetylthiobutanoic acid + CoA + H+  (cytosol)
   Genes: WP_056424312.1

6. 3 hydroxyacyl Coa dehydratase   R  3 hydroxy  4Z  decenyl CoA (RECOAH26)
   3 Hydroxy 4Z decenoyl CoA ⇌ 2 trans 4 cis decadienoyl CoA + H2O  (cytosol)
   Genes: WP_056422082.1

7. 3 hydroxyacyl Coa dehydratase   3R  3 hydroxypentanoyl CoA (RECOAH8)
   3 Hydroxpypentoyl CoA ⇌ H2O + Pent-2-enoyl-CoA  (cytosol)
   Genes: WP_056422082.1

8. R hydroxy acyl CoA thioesterase  C50 (RHACOAE50)
   3 Hydroxpypentoyl CoA + H2O → 3 Hydroxypentanoic acid + CoA + H+  (cytosol)
   Genes: WP_056424312.1

9. R hydroxy phenyl acyl CoA thioesterase  C101 (RHACOAEP101)
   3 Hydroxy 4Z decenoyl CoA + H2O → 3 Hydroxy 4Z decenic acid + CoA + H+  (cytosol)
   Genes: WP_056424312.1

10. R 3 Hydroxyacid Acyl CoA Synthetase  C100 (ACSPHAC100)
   3 hydroxydecanoic acid + ATP + CoA → (R)-Hydroxydecanoyl-CoA + AMP + Diphosphate  (cytosol)

11. 3 hydroxyacyl Coa dehydratase   3R  3 hydroxydecanoyl CoA (RECOAH4)
   (R)-Hydroxydecanoyl-CoA ⇌ Trans-Dec-2-enoyl-CoA + H2O  (cytosol)
   Genes: WP_056422082.1

12. R hydroxy acyl CoA thioesterase  C100 (RHACOAE100)
   (R)-Hydroxydecanoyl-CoA + H2O → 3 hydroxydecanoic acid + CoA + H+  (cytosol)
   Genes: WP_056424312.1

13. R 3 Hydroxyacid Acyl CoA Synthetase  C120 (ACSPHAC120)
   3 Hydroxydodecanoic acid + ATP + CoA → (R)-3-Hydroxydodecanoyl-CoA + AMP + Diphosphate  (cytosol)

14. 3 hydroxyacyl Coa dehydratase   3R  3 hydroxydodecanoyl CoA (RECOAH5)
   (R)-3-Hydroxydodecanoyl-CoA ⇌ Trans-Dodec-2-enoyl-CoA + H2O  (cytosol)
   Genes: WP_056422082.1

15. R hydroxy acyl CoA thioesterase  C120 (RHACOAE120)
   (R)-3-Hydroxydodecanoyl-CoA + H2O → 3 Hydroxydodecanoic acid + CoA + H+  (cytosol)
   Genes: WP_056424312.1

16. R 3 Hydroxyacid Acyl CoA Synthetase  C121 (ACSPHAC121)
   3 Hydroxydodecanoic 5 en acid + ATP + CoA → (R)-Hydroxydodecanoyl-5-en-CoA + AMP + Diphosphate  (cytosol)

17. 3 hydroxyacyl Coa dehydratase   3R  3 hydroxy  5Z  dodedecenyl CoA (RECOAH22)
   (R)-Hydroxydodecanoyl-5-en-CoA ⇌ Trans cis dodedeca 2 5 dienoyl CoA + H2O  (cytosol)
   Genes: WP_056422082.1

18. R hydroxy acyl CoA thioesterase  C121 (RHACOAE121)
   (R)-Hydroxydodecanoyl-5-en-CoA + H2O → 3 Hydroxydodecanoic 5 en acid + CoA + H+  (cytosol)
   Genes: WP_056424312.1

19. R 3 Hydroxyacid Acyl CoA Synthetase  C121d6 (ACSPHAC121d6)
   3 Hydroxydodecanoic 6 en acid + ATP + CoA → 3 hydroxy 6Z dodedecenyl CoA + AMP + Diphosphate  (cytosol)

20. 3 hydroxyacyl Coa dehydratase   R  3 hydroxy  6Z  dodedecenyl CoA (RECOAH25)
   3 hydroxy 6Z dodedecenyl CoA ⇌ Trans cis dodedec 2 6 dienoyl CoA + H2O  (cytosol)
   Genes: WP_056422082.1

21. R hydroxy acyl CoA thioesterase  C121d6 (RHACOAE121d6)
   3 hydroxy 6Z dodedecenyl CoA + H2O → 3 Hydroxydodecanoic 6 en acid + CoA + H+  (cytosol)
   Genes: WP_056424312.1

22. R 3 Hydroxyacid Acyl CoA Synthetase  C140 (ACSPHAC140)
   3 Hydroxytetradecanoic acid + ATP + CoA → (R)-3-hydroxytetradecanoyl-coa + AMP + Diphosphate  (cytosol)

23. 3 hydroxyacyl Coa dehydratase   3R  3 hydroxytetradecanoyl CoA (RECOAH6)
   (R)-3-hydroxytetradecanoyl-coa ⇌ H2O + Trans-Tetradec-2-enoyl-CoA  (cytosol)
   Genes: WP_056422082.1

24. R hydroxy acyl CoA thioesterase  C140 (RHACOAE140)
   (R)-3-hydroxytetradecanoyl-coa + H2O → 3 Hydroxytetradecanoic acid + CoA + H+  (cytosol)
   Genes: WP_056424312.1

25. R 3 Hydroxyacid Acyl CoA Synthetase  C141 (ACSPHAC141)
   3 hydroxy cis myristol 7 en + ATP + CoA → (R)-3-hydroxy-cis-myristol-7-eoyl-CoA + AMP + Diphosphate  (cytosol)

26. 3 hydroxyacyl Coa dehydratase   3R  3 hydroxy  7Z  tetradecenyl CoA (RECOAH21)
   (R)-3-hydroxy-cis-myristol-7-eoyl-CoA ⇌ H2O + Trans cis tetradeca 2 7 dienoyl CoA  (cytosol)
   Genes: WP_056422082.1

27. R hydroxy acyl CoA thioesterase  C141 (RHACOAE141)
   (R)-3-hydroxy-cis-myristol-7-eoyl-CoA + H2O → 3 hydroxy cis myristol 7 en + CoA + H+  (cytosol)
   Genes: WP_056424312.1

28. R 3 Hydroxyacid Acyl CoA Synthetase  C141 (ACSPHAC141d5)
   3 hydroxy 5Z tetradecenic acid + ATP + CoA → 3 hydroxy 5Z tetradecenyl CoA + AMP + Diphosphate  (cytosol)

29. 3 hydroxyacyl Coa dehydratase   3R  3 hydroxy  5Z  tetradecenyl CoA (RECOAH23)
   3 hydroxy 5Z tetradecenyl CoA ⇌ H2O + Trans cis tetradeca 2 5 dienoyl CoA  (cytosol)
   Genes: WP_056422082.1

30. R hydroxy acyl CoA thioesterase  C141 (RHACOAE141d5)
   3 hydroxy 5Z tetradecenyl CoA + H2O → 3 hydroxy 5Z tetradecenic acid + CoA + H+  (cytosol)
   Genes: WP_056424312.1

31. R 3 Hydroxyacid Acyl CoA Synthetase  C142 (ACSPHAC142)
   3 hydroxy 5Z 8Z tetradecedienic acid + ATP + CoA → 3 hydroxy 5Z 8Z tetradecedienyl CoA + AMP + Diphosphate  (cytosol)

32. 3 hydroxyacyl Coa dehydratase   3R  3 hydroxy 5Z 8Z  tetradecedienyl CoA (RECOAH24)
   3 hydroxy 5Z 8Z tetradecedienyl CoA ⇌ H2O + Trans cis cis tetradec 2 5 8 trienoyl CoA  (cytosol)
   Genes: WP_056422082.1

33. R hydroxy acyl CoA thioesterase  C142 (RHACOAE142)
   3 hydroxy 5Z 8Z tetradecedienyl CoA + H2O → 3 hydroxy 5Z 8Z tetradecedienic acid + CoA + H+  (cytosol)
   Genes: WP_056424312.1

34. R 3 Hydroxyacid Acyl CoA Synthetase  C160 (ACSPHAC160)
   3 Hydroxyhexadecanoic acid + ATP + CoA → 3 Hydroxyhexadecanoyl CoA + AMP + Diphosphate  (cytosol)

35. R hydroxy acyl CoA thioesterase  C160 (RHACOAE160)
   3 Hydroxyhexadecanoyl CoA + H2O → 3 Hydroxyhexadecanoic acid + CoA + H+  (cytosol)
   Genes: WP_056424312.1

36. R 3 Hydroxyacid Acyl CoA Synthetase  C60 (ACSPHAC60)
   3 hydroxyhexanoic acid + ATP + CoA → (R)-Hydroxyhexanoyl-CoA + AMP + Diphosphate  (cytosol)

37. 3 hydroxyacyl Coa dehydratase   3R  3 hydroxyhexanoyl CoA (RECOAH2)
   (R)-Hydroxyhexanoyl-CoA ⇌ H2O + Trans-Hex-2-enoyl-CoA  (cytosol)
   Genes: WP_056422082.1

38. R hydroxy acyl CoA thioesterase  C60 (RHACOAE60)
   (R)-Hydroxyhexanoyl-CoA + H2O → 3 hydroxyhexanoic acid + CoA + H+  (cytosol)
   Genes: WP_056424312.1

39. R 3 Hydroxyacid Acyl CoA Synthetase  C70 (ACSPHAC70)
   3 hydroxyheptanoic acid + ATP + CoA → 3 Hydroxyheptanoyl CoA + AMP + Diphosphate  (cytosol)

40. 3 hydroxyacyl Coa dehydratase   3R  3 hydroxyheptanoyl CoA (RECOAH9)
   3 Hydroxyheptanoyl CoA ⇌ H2O + Hep 2 enoyl CoA  (cytosol)
   Genes: WP_056422082.1

41. R hydroxy acyl CoA thioesterase  C70 (RHACOAE70)
   3 Hydroxyheptanoyl CoA + H2O → 3 hydroxyheptanoic acid + CoA + H+  (cytosol)
   Genes: WP_056424312.1

42. R 3 Hydroxyacid Acyl CoA Synthetase  C90 (ACSPHAC90)
   3 hydroxynonanoic acid + ATP + CoA → 3 Hydroxynonanoyl CoA + AMP + Diphosphate  (cytosol)

43. 3 hydroxyacyl Coa dehydratase   3R  3 hydroxynonanoyl CoA (RECOAH10)
   3 Hydroxynonanoyl CoA ⇌ H2O + Nona 2 enoyl CoA  (cytosol)
   Genes: WP_056422082.1

44. R hydroxy acyl CoA thioesterase  C90 (RHACOAE90)
   3 Hydroxynonanoyl CoA + H2O → 3 hydroxynonanoic acid + CoA + H+  (cytosol)
   Genes: WP_056424312.1

45. R 3 Hydroxyacid Acyl CoA Synthetase  Phenyl C100 (ACSPHACP100)
   3 Hydroxy 10 phenyldecanoic acid + ATP + CoA → 3 Hydroxyphenyldecanoyl CoA + AMP + Diphosphate  (cytosol)

46. 3 hydroxyacyl Coa dehydratase   3R  3 hydroxyphenyldecanoyl CoA (RECOAH11)
   3 Hydroxyphenyldecanoyl CoA ⇌ H2O + Phenyl deca 2 enoyl CoA  (cytosol)
   Genes: WP_056422082.1

47. R hydroxy phenyl acyl CoA thioesterase  Phenyl C100 (RHACOAEP100)
   3 Hydroxyphenyldecanoyl CoA + H2O → 3 Hydroxy 10 phenyldecanoic acid + CoA + H+  (cytosol)
   Genes: WP_056424312.1

48. R 3 Hydroxyacid Acyl CoA Synthetase  Phenyl C40 (ACSPHACP40)
   3 Hydroxyphenylbutanoic acid + ATP + CoA → 3 Hydroxyphenylbutanoyl CoA + AMP + Diphosphate  (cytosol)

49. 3 hydroxyacyl Coa dehydratase   3R  3 hydroxyphenylbutanoyl CoA (RECOAH17)
   3 Hydroxyphenylbutanoyl CoA ⇌ H2O + 4 Phenyl but 2 enoyl CoA  (cytosol)
   Genes: WP_056422082.1

50. R hydroxy phenyl acyl CoA thioesterase  Phenyl C40 (RHACOAEP40)
   3 Hydroxyphenylbutanoyl CoA + H2O → 3 Hydroxyphenylbutanoic acid + CoA + H+  (cytosol)
   Genes: WP_056424312.1

51. R 3 Hydroxyacid Acyl CoA Synthetase  Phenyl C50 (ACSPHACP50)
   3 Hydroxy 5 phenylpentanoic acic + ATP + CoA → 3 Hydroxyphenylpentanoyl CoA + AMP + Diphosphate  (cytosol)

52. 3 hydroxyacyl Coa dehydratase   3R  3 hydroxyphenylpentanoyl CoA (RECOAH16)
   3 Hydroxyphenylpentanoyl CoA ⇌ H2O + Phenyl pent 2 enoyl CoA  (cytosol)
   Genes: WP_056422082.1

53. R hydroxy phenyl acyl CoA thioesterase  Phenyl C50 (RHACOAEP50)
   3 Hydroxyphenylpentanoyl CoA + H2O → 3 Hydroxy 5 phenylpentanoic acic + CoA + H+  (cytosol)
   Genes: WP_056424312.1

54. R 3 Hydroxyacid Acyl CoA Synthetase  Phenyl C60 (ACSPHACP60)
   3 Hydroxy 6 phenylhexanoic acid + ATP + CoA → 3 Hydroxyphenylhexanoyl CoA + AMP + Diphosphate  (cytosol)

55. 3 hydroxyacyl Coa dehydratase   3R  3 hydroxyphenylhexanoyl CoA (RECOAH15)
   3 Hydroxyphenylhexanoyl CoA ⇌ H2O + Phenyl hexa 2 enoyl CoA  (cytosol)
   Genes: WP_056422082.1

56. R hydroxy phenyl acyl CoA thioesterase  Phenyl C60 (RHACOAEP60)
   3 Hydroxyphenylhexanoyl CoA + H2O → 3 Hydroxy 6 phenylhexanoic acid + CoA + H+  (cytosol)
   Genes: WP_056424312.1

57. R 3 Hydroxyacid Acyl CoA Synthetase  Phenyl C70 (ACSPHACP70)
   3 Hydroxy 7 phenylheptanoic acid + ATP + CoA → 3 Hydroxyphenylheptanoyl CoA + AMP + Diphosphate  (cytosol)

58. 3 hydroxyacyl Coa dehydratase   3R  3 hydroxyphenylheptanoyl CoA (RECOAH14)
   3 Hydroxyphenylheptanoyl CoA ⇌ H2O + Phenyl hepta 2 enoyl CoA  (cytosol)
   Genes: WP_056422082.1

59. R hydroxy phenyl acyl CoA thioesterase  Phenyl C70 (RHACOAEP70)
   3 Hydroxyphenylheptanoyl CoA + H2O → 3 Hydroxy 7 phenylheptanoic acid + CoA + H+  (cytosol)
   Genes: WP_056424312.1

60. R 3 Hydroxyacid Acyl CoA Synthetase  Phenyl C80 (ACSPHACP80)
   3 Hydroxy 8 phenyloctanoic acid + ATP + CoA → 3 Hydroxyphenyloctanoyl CoA + AMP + Diphosphate  (cytosol)

61. 3 hydroxyacyl Coa dehydratase   3R  3 hydroxyphenyloctanoyl CoA (RECOAH13)
   3 Hydroxyphenyloctanoyl CoA ⇌ H2O + Phenyl octa 2 enoyl CoA  (cytosol)
   Genes: WP_056422082.1

62. R hydroxy phenyl acyl CoA thioesterase  Phenyl C80 (RHACOAEP80)
   3 Hydroxyphenyloctanoyl CoA + H2O → 3 Hydroxy 8 phenyloctanoic acid + CoA + H+  (cytosol)
   Genes: WP_056424312.1

63. R 3 Hydroxyacid Acyl CoA Synthetase  Phenyl C90 (ACSPHACP90)
   3 Hydroxy 9 phenylnonanoic acid + ATP + CoA → 3 Hydroxyphenylnonanoyl CoA + AMP + Diphosphate  (cytosol)

64. 3 hydroxyacyl Coa dehydratase   3R  3 hydroxyphenylnonanoyl CoA (RECOAH12)
   3 Hydroxyphenylnonanoyl CoA ⇌ H2O + Phenyl nona 2 enoyl CoA  (cytosol)
   Genes: WP_056422082.1

65. R hydroxy phenyl acyl CoA thioesterase  Phenyl C90 (RHACOAEP90)
   3 Hydroxyphenylnonanoyl CoA + H2O → 3 Hydroxy 9 phenylnonanoic acid + CoA + H+  (cytosol)
   Genes: WP_056424312.1

66. R 3 Hydroxyacid Acyl CoA Synthetase  Acetylthio C40 (ACSPHACT40)
   3 Hydroxy 4 acetylthiobutanoic acid + ATP + CoA → 3 Hydroxy 4 acetylthiobutanyl CoA + AMP + Diphosphate  (cytosol)

67. R hydroxy acetylthio acyl CoA thioesterase  Acetylthio C40 (RHACOAET40)
   3 Hydroxy 4 acetylthiobutanyl CoA + H2O → 3 Hydroxy 4 acetylthiobutanoic acid + CoA + H+  (cytosol)
   Genes: WP_056424312.1

68. R 3 Hydroxyacid Acyl CoA Synthetase  Acetylthio C60 (ACSPHACT60)
   3 Hydroxy 6acetylthiohexanoic acid + ATP + CoA → 3 Hydroxy 6 acetylthiohexanoyl CoA + AMP + Diphosphate  (cytosol)

69. 3 hydroxyacyl Coa dehydratase   3R  3 hydroxy 6 acetylthiohexanoyl CoA (RECOAH19)
   3 Hydroxy 6 acetylthiohexanoyl CoA ⇌ 6 acetylthiohex 2 enoyl CoA + H2O  (cytosol)
   Genes: WP_056422082.1

70. R hydroxy acetylthio acyl CoA thioesterase  Acetylthio C60 (RHACOAET60)
   3 Hydroxy 6 acetylthiohexanoyl CoA + H2O → 3 Hydroxy 6acetylthiohexanoic acid + CoA + H+  (cytosol)
   Genes: WP_056424312.1

Genes: WP_056424312.1, WP_056422082.1